One subsystem of blankName (saracardoso/Metabolic_Models), a genome-scale metabolic model of Homo sapiens: 10 reactions and 3 genes.

- 4-hydroxyphenylpyruvate + H+ + NADH => NAD+ + 4-hydroxyphenyllactate in the mitochondria. 3- (4-Hydroxyphenyl-)Lactate Formation, no gene assigned. PMID 11583838, 12232327.
- 4-hydroxyphenyllactate => H2O + 4-coumarate in the mitochondria. 4-Hydroxycinnamate Formation, no gene assigned. PMID 11583838, 12232327.
- ATP + CoA + 4-coumarate => AMP + PPi + 4-coumaroyl-CoA in the mitochondria. P-Coumaroyl Coenzyme A Formation (EC 6.2.1.12), no gene assigned. PMID 11583838, 12232327.
- CoA + H2O + NAD+ + 4-coumaroyl-CoA => acetyl-CoA + H+ + NADH + 4-hydroxybenzoyl-CoA in the mitochondria. 4-Hydroxybenzoyl Coenzyme A Formation, no gene assigned. PMID 11583838, 12232327.
- H2O + 4-hydroxybenzoyl-CoA => 4-hydroxybenzoate + CoA + H+ in the mitochondria. 4-Hydroxybenzoate Formation, no gene assigned. PMID 11583838, 12232327.
- 3-decaprenyl-4-hydroxybenzoate + H+ + NADH + O2 => 3,4-dihydroxy-5-all-trans-decaprenylbenzoate + H2O + NAD+ in the mitochondria. Hydroxylation of 3-Decaprenyl-4-Hydroxybenzoate (NADH), no gene assigned. PMID 11051212. Closed in the default model.
- 2-methoxy-6-(all-trans-decaprenyl)phenol + O2 => H2O + 2-Decaprenyl-6-Methoxy-1,4-Benzoquinone in the mitochondria. Ubiquinone Biosynthesis Monooxgenase Coq6, encoded by COQ6. PMID 11051212, 1965190, 7380842. Closed in the default model.
- SAM + 2-Decaprenyl-6-Methoxy-1,4-Benzoquinone => H+ + SAH + 2-Decaprenyl-6-Methoxy-3-Methyl-1,4-Benzoquinone in the mitochondria. Ubiquinone Biosynthesis Methyltransferase Coq5, no gene assigned. PMID 10777520, 1965190, 7380842. Closed in the default model.
- H+ + NADPH + O2 + 2-Decaprenyl-6-Methoxy-3-Methyl-1,4-Benzoquinone => H2O + NADP+ + 2-Decaprenyl-5-Hydroxy-6-Methoxy-3-Methyl-1,4-Benzoquinone in the mitochondria. Ubiquinone Biosynthesis Coq7 (EC 3.1.1.1), encoded by COQ7. PMID 11051212, 1965190, 7380842. Closed in the default model.
- SAM + 2-Decaprenyl-5-Hydroxy-6-Methoxy-3-Methyl-1,4-Benzoquinone => H+ + SAH + ubiquinone in the mitochondria. Methyltransferase Coq3, encoded by COQ3. PMID 10777520, 11051212, 1965190, 7380842. Closed in the default model.

Subsystem: Ubiquinone synthesis